Pathway: Monobactam biosynthesis - Arthrobacter sp. MN05-02
KEGG pathway artm00261
Organism: Arthrobacter sp. MN05-02 (Prokaryotes > Bacteria > Actinomycetota > Arthrobacter)
Derived from the reference map by orthology, which does not show that the pathway is active here.
Only part of this genome's gene assignments is listed here.
Class: Metabolism > Biosynthesis of other secondary metabolites

Monobactams are beta-lactam antibiotics containing a monocyclic beta-lactam nucleus, which is structurally different from penicillin and cephalosporin core structures with another fused ring. This diagram shows biosynthesis of nocardicin A, a naturally occurring monobactam, via the pentapeptide formed by condensation of L-4-hydroxyphenylglycine (L-pHPG), L-arginine and L-serine. Other naturally occurring monobactams are also shown but the biosynthetic pathway is not yet fully characterized. Sulfazecin and other 3-aminomonobactamic acid derivatives are derived from serine or threonine, and tabtoxinine-beta-lactam is a phytotoxin. Aztreonam, a synthetic monobactam originally isolated as SQ 26,180 from Chromobacterium violaceum, is the first clinically used monobactam.

Reactions:
  L-Aspartate => 4-Phospho-L-aspartate. ATP + L-Aspartate <=> ADP + 4-Phospho-L-aspartate (R00480, EC 2.7.2.4). Catalysed by aspartate kinase: MN0502_04090.
  Pyruvate + L-Aspartate 4-semialdehyde => (2S,4S)-4-Hydroxy-2,3,4,5-tetrahydrodipicolinate. L-Aspartate 4-semialdehyde + Pyruvate <=> (2S,4S)-4-Hydroxy-2,3,4,5-tetrahydrodipicolinate + H2O (R10147, EC 4.3.3.7). Catalysed by 4-hydroxy-tetrahydrodipicolinate synthase: dapA2 (MN0502_12280), dapA3 (MN0502_16270).

Other genes on the map:
  asd (MN0502_25850): aspartate-semialdehyde dehydrogenase [K00133; EC 1.2.1.11]
